One subsystem of Model Exported from COBRA Toolbox (h-escoffier/MetabolicMediaLibrary), a genome-scale metabolic model of Homo sapiens: 76 reactions and 11 genes.

1. Alpha-Fucosidase, Extracellular, EC 3.2.1.51
   H2O + Keratan Sulfate I => L-Fucose + Keratan Sulfate I, Degradation Product 1  (extracellular)
   Genes: FUCA2
   Evidence: PMID 10460218, 11389735, 12604617, 2317201

2. Alpha-Fucosidase, Lysosomal, EC 3.2.1.51
   H2O + Keratan Sulfate I => L-Fucose + Keratan Sulfate I, Degradation Product 1  (lysosome)
   Genes: FUCA1
   Evidence: PMID 11870229, 1769200, 2803312, 2983333

3. Glycosylasparaginase, Lysosomal, EC 3.5.1.26
   H2O + Keratan Sulfate I, Degradation Product 1 => Protein Asparagine + Keratan Sulfate I, Degradation Product 2  (lysosome)
   Genes: AGA
   Evidence: PMID 1703489, 2401370, 8002961

4. Endo-Beta-N-Acetylglucosaminidase, Lysosomal, EC 3.2.1.96
   H2O + Keratan Sulfate I, Degradation Product 2 => N-Acetyl-D-Glucosamine + Keratan Sulfate I, Degradation Product 3  (lysosome)

5. Sialidase, Lysosomal, EC 3.2.1.18
   H2O + Keratan Sulfate I, Degradation Product 3 => N-Acetylneuraminate + Keratan Sulfate I, Degradation Product 4  (lysosome)
   Genes: CTSA and GLB1 and GALNS and NEU1
   Evidence: PMID 11550799, 1755850, 1794986, 1953646, 2111707, 3143362, 39554, 7213753, 7575473, 8985184, 9020182, 9054950

6. Galactose-6-Sulfate Sulfatase, Lysosomal, EC 3.1.6.4
   H2O + Keratan Sulfate I, Degradation Product 4 <=> H+ + Sulfate + Keratan Sulfate I, Degradation Product 5  (lysosome)
   Genes: CTSA and GLB1 and GALNS and NEU1
   Evidence: PMID 11550799, 1755850, 1794986, 1953646, 2111707, 3143362, 39554, 7213753, 7575473, 8985184, 9020182, 9054950

7. Beta-Galactosidase, Lysosomal, EC 3.2.1.23
   2 H2O + Keratan Sulfate I, Degradation Product 5 => 2 D-Galactose + Keratan Sulfate I, Degradation Product 6  (lysosome)
   Genes: (CTSA and GLB1 and GALNS and NEU1) or (CTSA and GLB1)
   Evidence: PMID 11550799, 1755850, 1794986, 1953646, 2111707, 3143362, 39554, 7213753, 7575473, 8985184, 9020182, 9054950

8. Beta-N-Acetylhexosaminidase A, Lysosomal
   3 H2O + Keratan Sulfate I, Degradation Product 6 => H+ + 2 N-Acetyl-D-Glucosamine + Sulfate + Keratan Sulfate I, Degradation Product 8  (lysosome)
   Genes: HEXA or (HEXA and HEXB)
   Evidence: PMID 10336991, 11707436, 12706724, 8993162
   Note: Note that this reaction is specific to beta-N-acetylhexosaminidase A and cannot be catalyzed by beta-N-acetylhexosaminidase B (or presumably beta-N-acetylhexosaminidase S). This is also a lumped reaction, representing the cleavage of GalNAc4S or GalNAc6S and N-acetylgalactosamine 4-sulfatase or 6-sulfatase. NCD

9. Beta-Galactosidase, Lysosomal, EC 3.2.1.23
   H2O + Keratan Sulfate I, Degradation Product 8 => D-Galactose + Keratan Sulfate I, Degradation Product 9  (lysosome)
   Genes: (CTSA and GLB1 and GALNS and NEU1) or (CTSA and GLB1)
   Evidence: PMID 11550799, 1755850, 1794986, 1953646, 2111707, 3143362, 39554, 7213753, 7575473, 8985184, 9020182, 9054950

10. Beta-N-Acetylhexosaminidase A, Lysosomal, EC 3.2.1.52
   2 H2O + Keratan Sulfate I, Degradation Product 9 => H+ + N-Acetyl-D-Glucosamine + Sulfate + Keratan Sulfate I, Degradation Product 11  (lysosome)
   Genes: HEXA or (HEXA and HEXB)
   Evidence: PMID 10336991, 11707436, 12706724, 8993162
   Note: Note that this reaction is specific to beta-N-acetylhexosaminidase A and cannot be catalyzed by beta-N-acetylhexosaminidase B (or presumably beta-N-acetylhexosaminidase S). This is also a lumped reaction, representing the cleavage of GalNAc4S or GalNAc6S and N-acetylgalactosamine 4-sulfatase or 6-sulfatase. NCD

11. Beta-Galactosidase, Lysosomal, EC 3.2.1.23
   H2O + Keratan Sulfate I, Degradation Product 11 => D-Galactose + Keratan Sulfate I, Degradation Product 12  (lysosome)
   Genes: (CTSA and GLB1 and GALNS and NEU1) or (CTSA and GLB1)
   Evidence: PMID 11550799, 1755850, 1794986, 1953646, 2111707, 3143362, 39554, 7213753, 7575473, 8985184, 9020182, 9054950

12. Beta-N-Acetylhexosaminidase A, Lysosomal, EC 3.2.1.52
   2 H2O + Keratan Sulfate I, Degradation Product 12 => H+ + N-Acetyl-D-Glucosamine + Sulfate + Keratan Sulfate I, Degradation Product 14  (lysosome)
   Genes: HEXA or (HEXA and HEXB)
   Evidence: PMID 10336991, 11707436, 12706724, 8993162
   Note: Note that this reaction is specific to beta-N-acetylhexosaminidase A and cannot be catalyzed by beta-N-acetylhexosaminidase B (or presumably beta-N-acetylhexosaminidase S). This is also a lumped reaction, representing the cleavage of GalNAc4S or GalNAc6S and N-acetylgalactosamine 4-sulfatase or 6-sulfatase. NCD

13. Beta-Galactosidase, Lysosomal, EC 3.2.1.23
   H2O + Keratan Sulfate I, Degradation Product 14 => D-Galactose + Keratan Sulfate I, Degradation Product 15  (lysosome)
   Genes: (CTSA and GLB1 and GALNS and NEU1) or (CTSA and GLB1)
   Evidence: PMID 11550799, 1755850, 1794986, 1953646, 2111707, 3143362, 39554, 7213753, 7575473, 8985184, 9020182, 9054950

14. Beta-N-Acetylhexosaminidase A, Lysosomal, EC 3.2.1.52
   2 H2O + Keratan Sulfate I, Degradation Product 15 => H+ + N-Acetyl-D-Glucosamine + Sulfate + Keratan Sulfate I, Degradation Product 17  (lysosome)
   Genes: HEXA or (HEXA and HEXB)
   Evidence: PMID 10336991, 11707436, 12706724, 8993162
   Note: Note that this reaction is specific to beta-N-acetylhexosaminidase A and cannot be catalyzed by beta-N-acetylhexosaminidase B (or presumably beta-N-acetylhexosaminidase S). This is also a lumped reaction, representing the cleavage of GalNAc4S or GalNAc6S and N-acetylgalactosamine 4-sulfatase or 6-sulfatase. NCD

15. Beta-Galactosidase, Lysosomal, EC 3.2.1.23
   H2O + Keratan Sulfate I, Degradation Product 17 => D-Galactose + Keratan Sulfate I, Degradation Product 18  (lysosome)
   Genes: (CTSA and GLB1 and GALNS and NEU1) or (CTSA and GLB1)
   Evidence: PMID 11550799, 1755850, 1794986, 1953646, 2111707, 3143362, 39554, 7213753, 7575473, 8985184, 9020182, 9054950

16. Beta-N-Acetylhexosaminidase A, Lysosomal, EC 3.2.1.52
   2 H2O + Keratan Sulfate I, Degradation Product 18 => H+ + N-Acetyl-D-Glucosamine + Sulfate + Keratan Sulfate I, Degradation Product 20  (lysosome)
   Genes: HEXA or (HEXA and HEXB)
   Evidence: PMID 10336991, 11707436, 12706724, 8993162
   Note: Note that this reaction is specific to beta-N-acetylhexosaminidase A and cannot be catalyzed by beta-N-acetylhexosaminidase B (or presumably beta-N-acetylhexosaminidase S). This is also a lumped reaction, representing the cleavage of GalNAc4S or GalNAc6S and N-acetylgalactosamine 4-sulfatase or 6-sulfatase. NCD

17. Beta-Galactosidase, Lysosomal, EC 3.2.1.23
   H2O + Keratan Sulfate I, Degradation Product 20 => D-Galactose + Keratan Sulfate I, Degradation Product 21  (lysosome)
   Genes: (CTSA and GLB1 and GALNS and NEU1) or (CTSA and GLB1)
   Evidence: PMID 11550799, 1755850, 1794986, 1953646, 2111707, 3143362, 39554, 7213753, 7575473, 8985184, 9020182, 9054950

18. Beta-N-Acetylhexosaminidase A, Lysosomal, EC 3.2.1.52
   2 H2O + Keratan Sulfate I, Degradation Product 21 => H+ + N-Acetyl-D-Glucosamine + Sulfate + Keratan Sulfate I, Degradation Product 23  (lysosome)
   Genes: HEXA or (HEXA and HEXB)
   Evidence: PMID 10336991, 11707436, 12706724, 8993162
   Note: Note that this reaction is specific to beta-N-acetylhexosaminidase A and cannot be catalyzed by beta-N-acetylhexosaminidase B (or presumably beta-N-acetylhexosaminidase S). This is also a lumped reaction, representing the cleavage of GalNAc4S or GalNAc6S and N-acetylgalactosamine 4-sulfatase or 6-sulfatase. NCD

19. Beta-Galactosidase, Lysosomal, EC 3.2.1.23
   H2O + Keratan Sulfate I, Degradation Product 23 => D-Galactose + Keratan Sulfate I, Degradation Product 24  (lysosome)
   Genes: (CTSA and GLB1 and GALNS and NEU1) or (CTSA and GLB1)
   Evidence: PMID 11550799, 1755850, 1794986, 1953646, 2111707, 3143362, 39554, 7213753, 7575473, 8985184, 9020182, 9054950

20. Beta-N-Acetylhexosaminidase A, Lysosomal, EC 3.2.1.52
   2 H2O + Keratan Sulfate I, Degradation Product 24 => H+ + N-Acetyl-D-Glucosamine + Sulfate + Keratan Sulfate I, Degradation Product 26  (lysosome)
   Genes: HEXA or (HEXA and HEXB)
   Evidence: PMID 10336991, 11707436, 12706724, 8993162
   Note: Note that this reaction is specific to beta-N-acetylhexosaminidase A and cannot be catalyzed by beta-N-acetylhexosaminidase B (or presumably beta-N-acetylhexosaminidase S). This is also a lumped reaction, representing the cleavage of GalNAc4S or GalNAc6S and N-acetylgalactosamine 4-sulfatase or 6-sulfatase. NCD

21. Beta-Galactosidase, Lysosomal, EC 3.2.1.23
   H2O + Keratan Sulfate I, Degradation Product 26 => D-Galactose + Keratan Sulfate I, Degradation Product 27  (lysosome)
   Genes: (CTSA and GLB1 and GALNS and NEU1) or (CTSA and GLB1)
   Evidence: PMID 11550799, 1755850, 1794986, 1953646, 2111707, 3143362, 39554, 7213753, 7575473, 8985184, 9020182, 9054950

22. Beta-N-Acetylhexosaminidase A, Lysosomal, EC 3.2.1.52
   2 H2O + Keratan Sulfate I, Degradation Product 27 => H+ + N-Acetyl-D-Glucosamine + Sulfate + Keratan Sulfate I, Degradation Product 29  (lysosome)
   Genes: HEXA or (HEXA and HEXB)
   Evidence: PMID 10336991, 11707436, 12706724, 8993162
   Note: Note that this reaction is specific to beta-N-acetylhexosaminidase A and cannot be catalyzed by beta-N-acetylhexosaminidase B (or presumably beta-N-acetylhexosaminidase S). This is also a lumped reaction, representing the cleavage of GalNAc4S or GalNAc6S and N-acetylgalactosamine 4-sulfatase or 6-sulfatase. NCD

23. Beta-Galactosidase, Lysosomal, EC 3.2.1.23
   H2O + Keratan Sulfate I, Degradation Product 29 => D-Galactose + Keratan Sulfate I, Degradation Product 30  (lysosome)
   Genes: (CTSA and GLB1 and GALNS and NEU1) or (CTSA and GLB1)
   Evidence: PMID 11550799, 1755850, 1794986, 1953646, 2111707, 3143362, 39554, 7213753, 7575473, 8985184, 9020182, 9054950

24. Beta-N-Acetylhexosaminidase A, Lysosomal, EC 3.2.1.52
   2 H2O + Keratan Sulfate I, Degradation Product 30 => H+ + N-Acetyl-D-Glucosamine + Sulfate + Keratan Sulfate I, Degradation Product 32  (lysosome)
   Genes: HEXA or (HEXA and HEXB)
   Evidence: PMID 10336991, 11707436, 12706724, 8993162
   Note: Note that this reaction is specific to beta-N-acetylhexosaminidase A and cannot be catalyzed by beta-N-acetylhexosaminidase B (or presumably beta-N-acetylhexosaminidase S). This is also a lumped reaction, representing the cleavage of GalNAc4S or GalNAc6S and N-acetylgalactosamine 4-sulfatase or 6-sulfatase. NCD

25. Beta-Galactosidase, Lysosomal, EC 3.2.1.23
   H2O + Keratan Sulfate I, Degradation Product 32 => D-Galactose + Keratan Sulfate I, Degradation Product 33  (lysosome)
   Genes: (CTSA and GLB1 and GALNS and NEU1) or (CTSA and GLB1)
   Evidence: PMID 11550799, 1755850, 1794986, 1953646, 2111707, 3143362, 39554, 7213753, 7575473, 8985184, 9020182, 9054950

26. Beta-N-Acetylhexosaminidase A, Lysosomal, EC 3.2.1.52
   2 H2O + Keratan Sulfate I, Degradation Product 33 => H+ + N-Acetyl-D-Glucosamine + Sulfate + Keratan Sulfate I, Degradation Product 35  (lysosome)
   Genes: HEXA or (HEXA and HEXB)
   Evidence: PMID 10336991, 11707436, 12706724, 8993162
   Note: Note that this reaction is specific to beta-N-acetylhexosaminidase A and cannot be catalyzed by beta-N-acetylhexosaminidase B (or presumably beta-N-acetylhexosaminidase S). This is also a lumped reaction, representing the cleavage of GalNAc4S or GalNAc6S and N-acetylgalactosamine 4-sulfatase or 6-sulfatase. NCD

27. Beta-Galactosidase, Lysosomal, EC 3.2.1.23
   H2O + Keratan Sulfate I, Degradation Product 35 => D-Galactose + Keratan Sulfate I, Degradation Product 36  (lysosome)
   Genes: (CTSA and GLB1 and GALNS and NEU1) or (CTSA and GLB1)
   Evidence: PMID 11550799, 1755850, 1794986, 1953646, 2111707, 3143362, 39554, 7213753, 7575473, 8985184, 9020182, 9054950

28. Beta-N-Acetylhexosaminidase A, Lysosomal, EC 3.2.1.52
   2 H2O + Keratan Sulfate I, Degradation Product 36 => H+ + N-Acetyl-D-Glucosamine + Sulfate + Keratan Sulfate I, Degradation Product 38  (lysosome)
   Genes: HEXA or (HEXA and HEXB)
   Evidence: PMID 10336991, 11707436, 12706724, 8993162
   Note: Note that this reaction is specific to beta-N-acetylhexosaminidase A and cannot be catalyzed by beta-N-acetylhexosaminidase B (or presumably beta-N-acetylhexosaminidase S). This is also a lumped reaction, representing the cleavage of GalNAc4S or GalNAc6S and N-acetylgalactosamine 4-sulfatase or 6-sulfatase. NCD

29. Beta-Galactosidase, Lysosomal, EC 3.2.1.23
   H2O + Keratan Sulfate I, Degradation Product 38 => D-Galactose + Keratan Sulfate I, Degradation Product 39  (lysosome)
   Genes: (CTSA and GLB1 and GALNS and NEU1) or (CTSA and GLB1)
   Evidence: PMID 11550799, 1755850, 1794986, 1953646, 2111707, 3143362, 39554, 7213753, 7575473, 8985184, 9020182, 9054950

30. Beta-N-Acetylhexosaminidase, Lysosomal, EC 3.2.1.52
   H2O + Keratan Sulfate I, Degradation Product 39 => N-Acetyl-D-Glucosamine + Keratan Sulfate I, Degradation Product 40  (lysosome)
   Genes: HEXA or HEXB or (HEXA and HEXB)
   Evidence: PMID 10336991, 11707436, 12706724, 8993162

31. Beta-Galactosidase, Lysosomal, EC 3.2.1.23
   H2O + Keratan Sulfate I, Degradation Product 40 => D-Galactose + Keratan Sulfate I, Degradation Product 41  (lysosome)
   Genes: (CTSA and GLB1 and GALNS and NEU1) or (CTSA and GLB1)
   Evidence: PMID 11550799, 1755850, 1794986, 1953646, 2111707, 3143362, 39554, 7213753, 7575473, 8985184, 9020182, 9054950

32. Beta-N-Acetylhexosaminidase, Lysosomal, EC 3.2.1.52
   H2O + Keratan Sulfate I, Degradation Product 41 => (Alpha-D-Mannosyl)2-Beta-D-Mannosyl-N-Acetylglucosamine + N-Acetyl-D-Glucosamine  (lysosome)
   Genes: (HEXA and HEXB) or HEXA or HEXB
   Evidence: PMID 10336991, 11707436, 12706724, 8993162

33. N-Acetylglucosamine-6-Sulfatase, Lysosomal, EC 3.1.6.14
   H2O + Keratan Sulfate I, Degradation Product 6 <=> H+ + Sulfate + Keratan Sulfate I, Degradation Product 7  (lysosome)
   Genes: GNS
   Evidence: PMID 3196333, 3689314, 3689315

34. Beta-N-Acetylhexosaminidase, Lysosomal, EC 3.2.1.52
   2 H2O + Keratan Sulfate I, Degradation Product 7 => 2 N-Acetyl-D-Glucosamine + Keratan Sulfate I, Degradation Product 8  (lysosome)
   Genes: HEXA or HEXB or (HEXA and HEXB)
   Evidence: PMID 10336991, 11707436, 12706724, 8993162

35. N-Acetylglucosamine-6-Sulfatase, Lysosomal, EC 3.1.6.14
   H2O + Keratan Sulfate I, Degradation Product 9 <=> H+ + Sulfate + Keratan Sulfate I, Degradation Product 10  (lysosome)
   Genes: GNS
   Evidence: PMID 3196333, 3689314, 3689315

36. Beta-N-Acetylhexosaminidase, Lysosomal, EC 3.2.1.52
   H2O + Keratan Sulfate I, Degradation Product 10 => N-Acetyl-D-Glucosamine + Keratan Sulfate I, Degradation Product 11  (lysosome)
   Genes: HEXA or (HEXA and HEXB)
   Evidence: PMID 10336991, 11707436, 12706724, 8993162

37. N-Acetylglucosamine-6-Sulfatase, Lysosomal, EC 3.1.6.14
   H2O + Keratan Sulfate I, Degradation Product 12 <=> H+ + Sulfate + Keratan Sulfate I, Degradation Product 13  (lysosome)
   Genes: GNS
   Evidence: PMID 3196333, 3689314, 3689315

38. Beta-N-Acetylhexosaminidase, Lysosomal, EC 3.2.1.52
   H2O + Keratan Sulfate I, Degradation Product 13 => N-Acetyl-D-Glucosamine + Keratan Sulfate I, Degradation Product 14  (lysosome)
   Genes: HEXA or HEXB or (HEXA and HEXB)
   Evidence: PMID 10336991, 11707436, 12706724, 8993162

39. N-Acetylglucosamine-6-Sulfatase, Lysosomal, EC 3.1.6.14
   H2O + Keratan Sulfate I, Degradation Product 15 <=> H+ + Sulfate + Keratan Sulfate I, Degradation Product 16  (lysosome)
   Genes: GNS
   Evidence: PMID 3196333, 3689314, 3689315

40. Beta-N-Acetylhexosaminidase, Lysosomal, EC 3.2.1.52
   H2O + Keratan Sulfate I, Degradation Product 16 => N-Acetyl-D-Glucosamine + Keratan Sulfate I, Degradation Product 17  (lysosome)
   Genes: HEXA or HEXB or (HEXA and HEXB)
   Evidence: PMID 10336991, 11707436, 12706724, 8993162

41. N-Acetylglucosamine-6-Sulfatase, Lysosomal, EC 3.1.6.14
   H2O + Keratan Sulfate I, Degradation Product 18 <=> H+ + Sulfate + Keratan Sulfate I, Degradation Product 19  (lysosome)
   Genes: GNS
   Evidence: PMID 3196333, 3689314, 3689315

42. Beta-N-Acetylhexosaminidase, Lysosomal, EC 3.2.1.52
   H2O + Keratan Sulfate I, Degradation Product 19 => N-Acetyl-D-Glucosamine + Keratan Sulfate I, Degradation Product 20  (lysosome)
   Genes: (HEXA and HEXB) or HEXA or HEXB
   Evidence: PMID 10336991, 11707436, 12706724, 8993162

43. N-Acetylglucosamine-6-Sulfatase, Lysosomal, EC 3.1.6.14
   H2O + Keratan Sulfate I, Degradation Product 21 <=> H+ + Sulfate + Keratan Sulfate I, Degradation Product 22  (lysosome)
   Genes: GNS
   Evidence: PMID 3196333, 3689314, 3689315

44. Beta-N-Acetylhexosaminidase, Lysosomal, EC 3.2.1.52
   H2O + Keratan Sulfate I, Degradation Product 22 => N-Acetyl-D-Glucosamine + Keratan Sulfate I, Degradation Product 23  (lysosome)
   Genes: (HEXA and HEXB) or HEXA or HEXB
   Evidence: PMID 10336991, 11707436, 12706724, 8993162

45. N-Acetylglucosamine-6-Sulfatase, Lysosomal, EC 3.1.6.14
   H2O + Keratan Sulfate I, Degradation Product 24 <=> H+ + Sulfate + Keratan Sulfate I, Degradation Product 25  (lysosome)
   Genes: GNS
   Evidence: PMID 3196333, 3689314, 3689315

46. Beta-N-Acetylhexosaminidase, Lysosomal, EC 3.2.1.52
   H2O + Keratan Sulfate I, Degradation Product 25 => N-Acetyl-D-Glucosamine + Keratan Sulfate I, Degradation Product 26  (lysosome)
   Genes: (HEXA and HEXB) or HEXA or HEXB
   Evidence: PMID 10336991, 11707436, 12706724, 8993162

47. N-Acetylglucosamine-6-Sulfatase, Lysosomal, EC 3.1.6.14
   H2O + Keratan Sulfate I, Degradation Product 27 <=> H+ + Sulfate + Keratan Sulfate I, Degradation Product 28  (lysosome)
   Genes: GNS
   Evidence: PMID 3196333, 3689314, 3689315

48. Beta-N-Acetylhexosaminidase, Lysosomal, EC 3.2.1.52
   H2O + Keratan Sulfate I, Degradation Product 28 => N-Acetyl-D-Glucosamine + Keratan Sulfate I, Degradation Product 29  (lysosome)
   Genes: HEXA or HEXB or (HEXA and HEXB)
   Evidence: PMID 10336991, 11707436, 12706724, 8993162

49. N-Acetylglucosamine-6-Sulfatase, Lysosomal, EC 3.1.6.14
   H2O + Keratan Sulfate I, Degradation Product 30 <=> H+ + Sulfate + Keratan Sulfate I, Degradation Product 31  (lysosome)
   Genes: GNS
   Evidence: PMID 3196333, 3689314, 3689315

50. Beta-N-Acetylhexosaminidase, Lysosomal, EC 3.2.1.52
   H2O + Keratan Sulfate I, Degradation Product 31 => N-Acetyl-D-Glucosamine + Keratan Sulfate I, Degradation Product 32  (lysosome)
   Genes: HEXA or (HEXA and HEXB)
   Evidence: PMID 10336991, 11707436, 12706724, 8993162

51. N-Acetylglucosamine-6-Sulfatase, Lysosomal, EC 3.1.6.14
   H2O + Keratan Sulfate I, Degradation Product 33 <=> H+ + Sulfate + Keratan Sulfate I, Degradation Product 34  (lysosome)
   Genes: GNS
   Evidence: PMID 3196333, 3689314, 3689315

52. Beta-N-Acetylhexosaminidase, Lysosomal, EC 3.2.1.52
   H2O + Keratan Sulfate I, Degradation Product 34 => N-Acetyl-D-Glucosamine + Keratan Sulfate I, Degradation Product 35  (lysosome)
   Genes: (HEXA and HEXB) or HEXA or HEXB
   Evidence: PMID 10336991, 11707436, 12706724, 8993162

53. N-Acetylglucosamine-6-Sulfatase, Lysosomal, EC 3.1.6.14
   H2O + Keratan Sulfate I, Degradation Product 36 <=> H+ + Sulfate + Keratan Sulfate I, Degradation Product 37  (lysosome)
   Genes: GNS
   Evidence: PMID 3196333, 3689314, 3689315

54. Beta-N-Acetylhexosaminidase, Lysosomal, EC 3.2.1.52
   H2O + Keratan Sulfate I, Degradation Product 37 => N-Acetyl-D-Glucosamine + Keratan Sulfate I, Degradation Product 38  (lysosome)
   Genes: (HEXA and HEXB) or HEXA or HEXB
   Evidence: PMID 10336991, 11707436, 12706724, 8993162

55. Galactose-6-Sulfate Sulfatase, Lysosomal, EC 3.1.6.4
   H2O + Keratan Sulfate Ii (Core 2-Linked), Degradation Product 1 <=> H+ + Sulfate + Keratan Sulfate Ii (Core 2-Linked), Degradation Product 2  (lysosome)
   Genes: CTSA and GLB1 and GALNS and NEU1
   Evidence: PMID 11550799, 1755850, 1794986, 1953646, 2111707, 3143362, 39554, 7213753, 7575473, 8985184, 9020182, 9054950

56. Beta-Galactosidase, Lysosomal, EC 3.2.1.23
   2 H2O + Keratan Sulfate Ii (Core 2-Linked), Degradation Product 2 => 2 D-Galactose + Keratan Sulfate Ii (Core 2-Linked), Degradation Product 3  (lysosome)
   Genes: (CTSA and GLB1 and GALNS and NEU1) or (CTSA and GLB1)
   Evidence: PMID 11550799, 1755850, 1794986, 1953646, 2111707, 3143362, 39554, 7213753, 7575473, 8985184, 9020182, 9054950

57. Beta-N-Acetylhexosaminidase A, Lysosomal, EC 3.2.1.52
   2 H2O + Keratan Sulfate Ii (Core 2-Linked), Degradation Product 3 => H+ + N-Acetyl-D-Glucosamine + Sulfate + Keratan Sulfate Ii (Core 2-Linked), Degradation Product 5  (lysosome)
   Genes: HEXA or (HEXA and HEXB)
   Evidence: PMID 10336991, 11707436, 12706724, 8993162
   Note: Note that this reaction is specific to beta-N-acetylhexosaminidase A and cannot be catalyzed by beta-N-acetylhexosaminidase B (or presumably beta-N-acetylhexosaminidase S). This is also a lumped reaction, representing the cleavage of GalNAc4S or GalNAc6S and N-acetylgalactosamine 4-sulfatase or 6-sulfatase. NCD

58. Beta-Galactosidase, Lysosomal, EC 3.2.1.23
   H2O + Keratan Sulfate Ii (Core 2-Linked), Degradation Product 5 => D-Galactose + Keratan Sulfate Ii (Core 2-Linked), Degradation Product 6  (lysosome)
   Genes: (CTSA and GLB1 and GALNS and NEU1) or (CTSA and GLB1)
   Evidence: PMID 11550799, 1755850, 1794986, 1953646, 2111707, 3143362, 39554, 7213753, 7575473, 8985184, 9020182, 9054950

59. Beta-N-Acetylhexosaminidase A, Lysosomal, EC 3.2.1.52
   2 H2O + Keratan Sulfate Ii (Core 2-Linked), Degradation Product 6 => H+ + N-Acetyl-D-Glucosamine + Sulfate + Keratan Sulfate Ii (Core 2-Linked), Degradation Product 8  (lysosome)
   Genes: HEXA or (HEXA and HEXB)
   Evidence: PMID 10336991, 11707436, 12706724, 8993162
   Note: Note that this reaction is specific to beta-N-acetylhexosaminidase A and cannot be catalyzed by beta-N-acetylhexosaminidase B (or presumably beta-N-acetylhexosaminidase S). This is also a lumped reaction, representing the cleavage of GalNAc4S or GalNAc6S and N-acetylgalactosamine 4-sulfatase or 6-sulfatase. NCD

60. Beta-Galactosidase, Lysosomal, EC 3.2.1.23
   H2O + Keratan Sulfate Ii (Core 2-Linked), Degradation Product 8 => D-Galactose + Keratan Sulfate Ii (Core 2-Linked), Degradation Product 9  (lysosome)
   Genes: (CTSA and GLB1 and GALNS and NEU1) or (CTSA and GLB1)
   Evidence: PMID 11550799, 1755850, 1794986, 1953646, 2111707, 3143362, 39554, 7213753, 7575473, 8985184, 9020182, 9054950

61. Beta-N-Acetylhexosaminidase, Lysosomal, EC 3.2.1.52
   H2O + Keratan Sulfate Ii (Core 2-Linked), Degradation Product 9 => N-Acetyl-D-Glucosamine + F1Alpha  (lysosome)
   Genes: (HEXA and HEXB) or HEXA or HEXB
   Evidence: PMID 10336991, 11707436, 12706724, 8993162

62. Beta-Galactosidase, Lysosomal, EC 3.2.1.18
   H2O + F1Alpha => D-Galactose + Core 6  (lysosome)
   Genes: (CTSA and GLB1 and GALNS and NEU1) or (CTSA and GLB1)
   Evidence: PMID 11550799, 1755850, 1794986, 1953646, 2111707, 3143362, 39554, 7213753, 7575473, 8985184, 9020182, 9054950

63. N-Acetylglucosaminidase, Lysosomal
   H2O + Core 6 => N-Acetyl-D-Glucosamine + Tn Antigen  (lysosome)
   Note: EC 3.2.1.- This reaction is my best guess at how the GlcNAc-beta-1,6-GalNAc linkage is cleaved. NCD

64. N-Acetylgalactosaminidase, Alpha-, EC 3.2.1.49
   H+ + Uridine Diphosphate + Tn Antigen => Protein-Linked Serine Or Threonine Residue (O-Glycosylation Site) + Uridine-5'-Diphosphate-N-Acetyl-D-Galactosamine  (lysosome)
   Genes: NAGA
   Evidence: PMID 2174888, 2551294
   Note: Alpha-galactosidase B NJ

65. Alpha-N-Acetylgalactosaminidase, EC 3.2.1.49
   H+ + Uridine Diphosphate + Tn Antigen => Protein-Linked Serine Residue (Glycosaminoglycan Attachment Site) + Uridine-5'-Diphosphate-N-Acetyl-D-Galactosamine  (lysosome)
   Genes: NAGA

66. N-Acetylglucosamine-6-Sulfatase, Lysosomal, EC 3.1.6.14
   H2O + Keratan Sulfate Ii (Core 2-Linked), Degradation Product 3 <=> H+ + Sulfate + Keratan Sulfate Ii (Core 2-Linked), Degradation Product 4  (lysosome)
   Genes: GNS
   Evidence: PMID 3196333, 3689314, 3689315

67. Beta-N-Acetylhexosaminidase, Lysosomal, EC 3.2.1.52
   H2O + Keratan Sulfate Ii (Core 2-Linked), Degradation Product 4 => N-Acetyl-D-Glucosamine + Keratan Sulfate Ii (Core 2-Linked), Degradation Product 5  (lysosome)
   Genes: (HEXA and HEXB) or HEXA or HEXB
   Evidence: PMID 10336991, 11707436, 12706724, 8993162

68. N-Acetylglucosamine-6-Sulfatase, Lysosomal, EC 3.1.6.14
   H2O + Keratan Sulfate Ii (Core 2-Linked), Degradation Product 6 <=> H+ + Sulfate + Keratan Sulfate Ii (Core 2-Linked), Degradation Product 7  (lysosome)
   Genes: GNS
   Evidence: PMID 3196333, 3689314, 3689315

69. Beta-N-Acetylhexosaminidase, Lysosomal, EC 3.2.1.52
   H2O + Keratan Sulfate Ii (Core 2-Linked), Degradation Product 7 => N-Acetyl-D-Glucosamine + Keratan Sulfate Ii (Core 2-Linked), Degradation Product 8  (lysosome)
   Genes: HEXA or HEXB or (HEXA and HEXB)
   Evidence: PMID 10336991, 11707436, 12706724, 8993162

70. Galactose-6-Sulfate Sulfatase, Lysosomal, EC 3.1.6.4
   H2O + Keratan Sulfate Ii (Core 4-Linked), Degradation Product 1 <=> H+ + Sulfate + Keratan Sulfate Ii (Core 4-Linked), Degradation Product 2  (lysosome)
   Genes: CTSA and GLB1 and GALNS and NEU1
   Evidence: PMID 11550799, 1755850, 1794986, 1953646, 2111707, 3143362, 39554, 7213753, 7575473, 8985184, 9020182, 9054950

71. Beta-Galactosidase, Lysosomal, EC 3.2.1.23
   2 H2O + Keratan Sulfate Ii (Core 4-Linked), Degradation Product 2 => 2 D-Galactose + Keratan Sulfate Ii (Core 4-Linked), Degradation Product 3  (lysosome)
   Genes: (CTSA and GLB1 and GALNS and NEU1) or (CTSA and GLB1)
   Evidence: PMID 11550799, 1755850, 1794986, 1953646, 2111707, 3143362, 39554, 7213753, 7575473, 8985184, 9020182, 9054950

72. Beta-N-Acetylhexosaminidase A, Lysosomal
   3 H2O + Keratan Sulfate Ii (Core 4-Linked), Degradation Product 3 => H+ + 2 N-Acetyl-D-Glucosamine + Sulfate + Keratan Sulfate Ii (Core 2-Linked), Degradation Product 5  (lysosome)
   Genes: HEXA or (HEXA and HEXB)
   Evidence: PMID 10336991, 11707436, 12706724, 8993162
   Note: Note that this reaction is specific to beta-N-acetylhexosaminidase A and cannot be catalyzed by beta-N-acetylhexosaminidase B (or presumably beta-N-acetylhexosaminidase S). This is also a lumped reaction, representing the cleavage of GalNAc4S or GalNAc6S and N-acetylgalactosamine 4-sulfatase or 6-sulfatase. NCD

73. N-Acetylglucosamine-6-Sulfatase, Lysosomal, EC 3.1.6.14
   H2O + Keratan Sulfate Ii (Core 4-Linked), Degradation Product 3 <=> H+ + Sulfate + Keratan Sulfate Ii (Core 4-Linked), Degradation Product 4  (lysosome)
   Genes: GNS
   Evidence: PMID 3196333, 3689314, 3689315

74. Beta-N-Acetylhexosaminidase, Lysosomal, EC 3.2.1.52
   2 H2O + Keratan Sulfate Ii (Core 4-Linked), Degradation Product 4 => 2 N-Acetyl-D-Glucosamine + Keratan Sulfate Ii (Core 2-Linked), Degradation Product 5  (lysosome)
   Genes: (HEXA and HEXB) or HEXA or HEXB
   Evidence: PMID 10336991, 11707436, 12706724, 8993162

75. Sialidase, Lysosomal, EC 3.2.1.18
   H2O + Keratan Sulfate Ii (Core 2-Linked) => N-Acetylneuraminate + Keratan Sulfate Ii (Core 2-Linked), Degradation Product 1  (lysosome)
   Genes: CTSA and GLB1 and GALNS and NEU1
   Evidence: PMID 11550799, 1755850, 1794986, 1953646, 2111707, 3143362, 39554, 7213753, 7575473, 8985184, 9020182, 9054950

76. Sialidase, Lysosomal, EC 3.2.1.18
   H2O + Keratan Sulfate Ii (Core 4-Linked) => N-Acetylneuraminate + Keratan Sulfate Ii (Core 4-Linked), Degradation Product 1  (lysosome)
   Genes: CTSA and GLB1 and GALNS and NEU1
   Evidence: PMID 11550799, 1755850, 1794986, 1953646, 2111707, 3143362, 39554, 7213753, 7575473, 8985184, 9020182, 9054950

Subsystem: Keratan sulfate degradation